Beta oxidation of even-chain fatty acids (mitochondrial) in Homo sapiens
Subsystem of blankName (saracardoso/Metabolic_Models), a genome-scale metabolic model of Homo sapiens. It holds 59 reactions and 13 genes.

reaction | equation | compartment | EC | gene rule | PMID
MAR03107 | docosanoyl-CoA + FAD => (2E)-docosenoyl-CoA + FADH2 | mitochondria | 1.3.8.7, 1.3.8.8, 1.3.8.9, 1.3.99.- | ACADVL or ACADL or ACADM or ACAD9 | -
MAR03108 | (2E)-docosenoyl-CoA + H2O => 3-hydroxydocosanoyl-CoA | mitochondria | 4.2.1.17 | HADHA and EHHADH and ECHS1 | -
MAR03109 | 3-hydroxydocosanoyl-CoA + NAD+ => 3-oxodocosanoyl-CoA + H+ + NADH | mitochondria | 1.1.1.35, 1.1.1.211 | HSD17B10 and HADHA and HADH | -
MAR03110 | 3-oxodocosanoyl-CoA + CoA => acetyl-CoA + eicosanoyl-CoA | mitochondria | 2.3.1.16, 1.1.1.211 | HADHA and HADHB and ACAA2 | -
MAR03111 | eicosanoyl-CoA + FAD => (2E)-eicosenoyl-CoA + FADH2 | mitochondria | 1.3.8.7, 1.3.8.8, 1.3.8.9, 1.3.99.- | ACADVL or ACADL or ACADM or ACAD9 | -
MAR03112 | (2E)-eicosenoyl-CoA + H2O => 3-hydroxyeicosanoyl-CoA | mitochondria | 4.2.1.17 | HADHA and EHHADH and ECHS1 | -
MAR03113 | 3-hydroxyeicosanoyl-CoA + NAD+ => 3-oxoeicosanoyl-CoA + H+ + NADH | mitochondria | 1.1.1.35, 1.1.1.211 | HSD17B10 and HADHA and HADH | -
MAR03114 | 3-oxoeicosanoyl-CoA + CoA => acetyl-CoA + stearoyl-CoA | mitochondria | 2.3.1.16, 1.1.1.211 | HADHA and HADHB and ACAA2 | -
MAR03115 | FAD + stearoyl-CoA => (2E)-octadecenoyl-CoA + FADH2 | mitochondria | 1.3.8.7, 1.3.8.8, 1.3.8.9, 1.3.99.- | ACADVL or ACADL or ACADM or ACAD9 | -
MAR03116 | (2E)-octadecenoyl-CoA + H2O => 3-hydroxyoctadecanoyl-CoA | mitochondria | 4.2.1.17 | HADHA and EHHADH and ECHS1 | -
MAR03117 | 3-hydroxyoctadecanoyl-CoA + NAD+ => 3-oxooctadecanoyl-CoA + H+ + NADH | mitochondria | 1.1.1.35, 1.1.1.211 | HSD17B10 and HADHA and HADH | -
MAR03118 | 3-oxooctadecanoyl-CoA + CoA => acetyl-CoA + palmitoyl-CoA | mitochondria | 2.3.1.16, 1.1.1.211 | HADHA and HADHB and ACAA2 | -
MAR03121 | FAD + palmitoyl-CoA => (2E)-hexadecenoyl-CoA + FADH2 | mitochondria | 1.3.8.7, 1.3.8.8, 1.3.8.9, 1.3.99.- | ACADVL or ACADL or ACADM or ACAD9 | 13295225, 1540149
MAR03122 | (2E)-hexadecenoyl-CoA + H2O => (S)-3-hydroxyhexadecanoyl-CoA | mitochondria | 4.2.1.17 | HADHA and EHHADH and ECHS1 | 8012501, 8188243, 1550553
MAR03123 | (S)-3-hydroxyhexadecanoyl-CoA + NAD+ => 3-oxopalmitoyl-CoA + H+ + NADH | mitochondria | 1.1.1.35, 1.1.1.211 | HSD17B10 and HADHA and HADH | 10231530, 10329704, 1550553, 1651711, 7150615, 8188243, 8687463, 9553139
MAR03125 | 3-oxopalmitoyl-CoA + CoA => acetyl-CoA + myristoyl-CoA | mitochondria | 2.3.1.16, 1.1.1.211 | HADHA and HADHB and ACAA2 | 10706581, 1121274, 1679347, 3194209, 6378901, 8241273
MAR03128 | FAD + myristoyl-CoA => (2E)-tetradecenoyl-CoA + FADH2 | mitochondria | 1.3.8.7, 1.3.8.8, 1.3.8.9, 1.3.99.- | ACADVL or ACADL or ACADM or ACAD9 | 13295225, 1540149
MAR03129 | (2E)-tetradecenoyl-CoA + H2O => (S)-3-hydroxytetradecanoyl-CoA | mitochondria | 4.2.1.17 | HADHA and EHHADH and ECHS1 | 8012501, 8188243, 1550553
MAR03130 | (S)-3-hydroxytetradecanoyl-CoA + NAD+ => 3-oxotetradecanoyl-CoA + H+ + NADH | mitochondria | 1.1.1.35, 1.1.1.211 | HSD17B10 and HADHA and HADH | 10231530, 10329704, 1550553, 1651711, 7150615, 8188243, 8687463, 9553139, 1550553
MAR03132 | 3-oxotetradecanoyl-CoA + CoA => acetyl-CoA + lauroyl-CoA | mitochondria | 2.3.1.16, 1.1.1.211 | HADHA and HADHB and ACAA2 | 1121274, 1679347, 3194209, 6378901, 8241273, 1550553
MAR03135 | FAD + lauroyl-CoA => (2E)-dodecenoyl-CoA + FADH2 | mitochondria | 1.3.8.7, 1.3.8.8, 1.3.8.9, 1.3.99.- | ACADVL or ACADL or ACADM or ACAD9 | 13295225, 1540149
MAR03136 | (2E)-dodecenoyl-CoA + H2O => (S)-3-hydroxydodecanoyl-CoA | mitochondria | 4.2.1.17 | HADHA and EHHADH and ECHS1 | 8012501, 8188243, 13295248
MAR03137 | (S)-3-hydroxydodecanoyl-CoA + NAD+ => 3-oxododecanoyl-CoA + H+ + NADH | mitochondria | 1.1.1.35, 1.1.1.211 | HSD17B10 and HADHA and HADH | 10231530, 10329704, 1550553, 1651711, 7150615, 8188243, 8687463, 9553139, 8687463
MAR03139 | 3-oxododecanoyl-CoA + CoA => acetyl-CoA + decanoyl-CoA | mitochondria | 2.3.1.16, 1.1.1.211 | HADHA and HADHB and ACAA2 | 1121274, 1679347, 3194209, 6378901, 8241273, 1550553
MAR03142 | decanoyl-CoA + FAD => (2E)-decenoyl-CoA + FADH2 | mitochondria | 1.3.8.7, 1.3.99.- | ACADM or ACAD9 | 13295225, 3597357
MAR03143 | (2E)-decenoyl-CoA + H2O => (S)-hydroxydecanoyl-CoA | mitochondria | 4.2.1.17 | HADHA and EHHADH and ECHS1 | 8012501, 8188243, 13295248
MAR03144 | (S)-hydroxydecanoyl-CoA + NAD+ => 3-oxodecanoyl-CoA + H+ + NADH | mitochondria | 1.1.1.35, 1.1.1.211 | HSD17B10 and HADHA and HADH | 10231530, 10329704, 1550553, 1651711, 7150615, 8188243, 8687463, 9553139, 8687463
MAR03146 | 3-oxodecanoyl-CoA + CoA => acetyl-CoA + octanoyl-CoA | mitochondria | 2.3.1.16, 1.1.1.211 | HADHA and HADHB and ACAA2 | 1121274, 1679347, 3194209, 6378901, 8241273, 1550553
MAR03149 | FAD + octanoyl-CoA => (2E)-octenoyl-CoA + FADH2 | mitochondria | 1.3.8.7, 1.3.99.- | ACADM or ACAD9 | 13295225, 3597357
MAR03150 | (2E)-octenoyl-CoA + H2O => (S)-hydroxyoctanoyl-CoA | mitochondria | 4.2.1.17 | HADHA and EHHADH and ECHS1 | 8012501, 8188243, 13295248
MAR03151 | (S)-hydroxyoctanoyl-CoA + NAD+ => 3-oxooctanoyl-CoA + H+ + NADH | mitochondria | 1.1.1.35, 1.1.1.211 | HSD17B10 and HADHA and HADH | 10231530, 10329704, 1550553, 1651711, 7150615, 8188243, 8687463, 9553139, 8687463
MAR03153 | 3-oxooctanoyl-CoA + CoA => acetyl-CoA + hexanoyl-CoA | mitochondria | 2.3.1.16, 1.1.1.211 | HADHA and HADHB and ACAA2 | 1121274, 1679347, 3194209, 6378901, 8241273, 1550553
MAR03156 | FAD + hexanoyl-CoA => (2E)-hexenoyl-CoA + FADH2 | mitochondria | 1.3.8.5 | ACADSB | 13295225, 3597357
MAR03157 | (2E)-hexenoyl-CoA + H2O => (S)-hydroxyhexanoyl-CoA | mitochondria | 4.2.1.17 | HADHA and EHHADH and ECHS1 | 8012501, 8188243, 13295248
MAR03158 | (S)-hydroxyhexanoyl-CoA + NAD+ => 3-oxohexanoyl-CoA + H+ + NADH | mitochondria | 1.1.1.35, 1.1.1.211 | HSD17B10 and HADHA and HADH | 10231530, 10329704, 1550553, 1651711, 7150615, 8188243, 8687463, 9553139, 8687463
MAR03160 | 3-oxohexanoyl-CoA + CoA => acetyl-CoA + butyryl-CoA | mitochondria | 2.3.1.16, 1.1.1.211 | HADHA and HADHB and ACAA2 | 10806397, 1121274, 1679347, 1735445, 1979337, 2048733, 3194209, 6378901, 8241273, 1550553
MAR03398 | (9E)-tetradecenoyl-CoA + 6 CoA + 5 FAD + 6 H2O + 6 NAD+ => 7 acetyl-CoA + 5 FADH2 + 6 H+ + 6 NADH | mitochondria | 4.2.1.17, 1.1.1.35, 1.1.1.211, 1.3.8.7, 1.3.8.8, 1.3.8.9, 2.3.1.16 | ACAA1 or HSD17B10 or ACADVL or HADHA or ACADL or ACADM or ECHS1 or HADHB or HADH or ACAA2 or ACAD9 | -
MAR03406 | (13Z)-octadecenoyl-CoA + 8 CoA + 7 FAD + 8 H2O + 8 NAD+ => 9 acetyl-CoA + 7 FADH2 + 8 H+ + 8 NADH | mitochondria | 4.2.1.17, 1.1.1.35, 1.1.1.211, 1.3.8.7, 1.3.8.8, 1.3.8.9, 2.3.1.16 | ACAA1 or HSD17B10 or ACADVL or HADHA or ACADL or ACADM or ECHS1 or HADHB or HADH or ACAA2 or ACAD9 | -
MAR03407 | (9E)-octadecenoyl-CoA + 8 CoA + 7 FAD + 8 H2O + 8 NAD+ => 9 acetyl-CoA + 7 FADH2 + 8 H+ + 8 NADH | mitochondria | 4.2.1.17, 1.1.1.35, 1.1.1.211, 1.3.8.7, 1.3.8.8, 1.3.8.9, 2.3.1.16 | ACAA1 or HSD17B10 or ACADVL or HADHA or ACADL or ACADM or ECHS1 or HADHB or HADH or ACAA2 or ACAD9 | -
MAR03408 | (7Z)-octadecenoyl-CoA + 8 CoA + 7 FAD + 8 H2O + 8 NAD+ => 9 acetyl-CoA + 7 FADH2 + 8 H+ + 8 NADH | mitochondria | 4.2.1.17, 1.1.1.35, 1.1.1.211, 1.3.8.7, 1.3.8.8, 1.3.8.9, 2.3.1.16 | ACAA1 or HSD17B10 or ACADVL or HADHA or ACADL or ACADM or ECHS1 or HADHB or HADH or ACAA2 or ACAD9 | -
MAR03409 | (6Z,9Z)-octadecadienoyl-CoA + 8 CoA + 6 FAD + 8 H2O + 8 NAD+ => 9 acetyl-CoA + 6 FADH2 + 8 H+ + 8 NADH | mitochondria | 4.2.1.17, 1.1.1.35, 1.1.1.211, 1.3.8.7, 1.3.8.8, 1.3.8.9, 2.3.1.16 | ACAA1 or HSD17B10 or ACADVL or HADHA or ACADL or ACADM or ECHS1 or HADHB or HADH or ACAA2 or ACAD9 | -
MAR03411 | 9-eicosenoyl-CoA + 9 CoA + 8 FAD + 9 H2O + 9 NAD+ => 10 acetyl-CoA + 8 FADH2 + 9 H+ + 9 NADH | mitochondria | 4.2.1.17, 1.1.1.35, 1.1.1.211, 1.3.8.7, 1.3.8.8, 1.3.8.9, 2.3.1.16 | ACAA1 or HSD17B10 or ACADVL or HADHA or ACADL or ACADM or ECHS1 or HADHB or HADH or ACAA2 or ACAD9 | -
MAR03413 | (8Z,11Z)-eicosadienoyl-CoA + 9 CoA + 7 FAD + 9 H2O + 9 NAD+ => 10 acetyl-CoA + 7 FADH2 + 9 H+ + 9 NADH | mitochondria | 4.2.1.17, 1.1.1.35, 1.1.1.211, 1.3.8.7, 1.3.8.8, 1.3.8.9, 2.3.1.16 | ACAA1 or HSD17B10 or ACADVL or HADHA or ACADL or ACADM or ECHS1 or HADHB or HADH or ACAA2 or ACAD9 | -
MAR03414 | (5Z,8Z,11Z)-eicosatrienoyl-CoA + 9 CoA + 6 FAD + 9 H2O + 9 NAD+ => 10 acetyl-CoA + 6 FADH2 + 9 H+ + 9 NADH | mitochondria | 4.2.1.17, 1.1.1.35, 1.1.1.211, 1.3.8.7, 1.3.8.8, 1.3.8.9, 2.3.1.16 | ACAA1 or HSD17B10 or ACADVL or HADHA or ACADL or ACADM or ECHS1 or HADHB or HADH or ACAA2 or ACAD9 | -
MAR03416 | (11Z)-docosenoyl-CoA + 10 CoA + 9 FAD + 10 H2O + 10 NAD+ => 11 acetyl-CoA + 9 FADH2 + 10 H+ + 10 NADH | mitochondria | 4.2.1.17, 1.1.1.35, 1.1.1.211, 1.3.8.7, 1.3.8.8, 1.3.8.9, 2.3.1.16 | ACAA1 or HSD17B10 or ACADVL or HADHA or ACADL or ACADM or ECHS1 or HADHB or HADH or ACAA2 or ACAD9 | -
MAR03421 | (7Z,10Z,13Z,16Z)-docosatetraenoyl-CoA + 10 CoA + 6 FAD + 10 H2O + 10 NAD+ => 11 acetyl-CoA + 6 FADH2 + 10 H+ + 10 NADH | mitochondria | 4.2.1.17, 1.1.1.35, 1.1.1.211, 1.3.8.7, 1.3.8.8, 1.3.8.9, 2.3.1.16 | ACAA1 or HSD17B10 or ACADVL or HADHA or ACADL or ACADM or ECHS1 or HADHB or HADH or ACAA2 or ACAD9 | -
MAR03422 | (4Z,7Z,10Z,13Z,16Z)-docosapentaenoyl-CoA + 10 CoA + 5 FAD + 10 H2O + 10 NAD+ => 11 acetyl-CoA + 5 FADH2 + 10 H+ + 10 NADH | mitochondria | 4.2.1.17, 1.1.1.35, 1.1.1.211, 1.3.8.7, 1.3.8.8, 1.3.8.9, 2.3.1.16 | ACAA1 or HSD17B10 or ACADVL or HADHA or ACADL or ACADM or ECHS1 or HADHB or HADH or ACAA2 or ACAD9 | -
MAR03423 | (11Z,14Z)-eicosadienoyl-CoA + 9 CoA + 7 FAD + 9 H2O + 9 NAD+ => 10 acetyl-CoA + 7 FADH2 + 9 H+ + 9 NADH | mitochondria | 4.2.1.17, 1.1.1.35, 1.1.1.211, 1.3.8.7, 1.3.8.8, 1.3.8.9, 2.3.1.16 | ACAA1 or HSD17B10 or ACADVL or HADHA or ACADL or ACADM or ECHS1 or HADHB or HADH or ACAA2 or ACAD9 | -
MAR03424 | (13Z,16Z)-docosadienoyl-CoA + 10 CoA + 8 FAD + 10 H2O + 10 NAD+ => 11 acetyl-CoA + 8 FADH2 + 10 H+ + 10 NADH | mitochondria | 4.2.1.17, 1.1.1.35, 1.1.1.211, 1.3.8.7, 1.3.8.8, 1.3.8.9, 2.3.1.16 | ACAA1 or HSD17B10 or ACADVL or HADHA or ACADL or ACADM or ECHS1 or HADHB or HADH or ACAA2 or ACAD9 | -
MAR03425 | 10,13,16-docosatrienoyl-CoA + 10 CoA + 7 FAD + 10 H2O + 10 NAD+ => 11 acetyl-CoA + 7 FADH2 + 10 H+ + 10 NADH | mitochondria | 4.2.1.17, 1.1.1.35, 1.1.1.211, 1.3.8.7, 1.3.8.8, 1.3.8.9, 2.3.1.16 | ACAA1 or HSD17B10 or ACADVL or HADHA or ACADL or ACADM or ECHS1 or HADHB or HADH or ACAA2 or ACAD9 | -
MAR03426 | 8 CoA + 5 FAD + 8 H2O + linolenoyl-CoA + 8 NAD+ => 9 acetyl-CoA + 5 FADH2 + 8 H+ + 8 NADH | mitochondria | 4.2.1.17, 1.1.1.35, 1.1.1.211, 1.3.8.7, 1.3.8.8, 1.3.8.9, 2.3.1.16 | ACAA1 or HSD17B10 or ACADVL or HADHA or ACADL or ACADM or ECHS1 or HADHB or HADH or ACAA2 or ACAD9 | -
MAR09719 | (6Z,9Z,12Z,15Z)-octadecatetraenoyl-CoA + 8 CoA + 4 FAD + 8 H2O + 8 NAD+ => 9 acetyl-CoA + 4 FADH2 + 8 H+ + 8 NADH | mitochondria | 4.2.1.17, 1.1.1.35, 1.1.1.211, 1.3.8.7, 1.3.8.8, 1.3.8.9, 2.3.1.16 | ACAA1 or HSD17B10 or ACADVL or HADHA or ACADL or ACADM or ECHS1 or HADHB or HADH or ACAA2 or ACAD9 | -
MAR03427 | (8Z,11Z,14Z,17Z)-eicosatetraenoyl-CoA + 9 CoA + 5 FAD + 9 H2O + 9 NAD+ => 10 acetyl-CoA + 5 FADH2 + 9 H+ + 9 NADH | mitochondria | 4.2.1.17, 1.1.1.35, 1.1.1.211, 1.3.8.7, 1.3.8.8, 1.3.8.9, 2.3.1.16 | ACAA1 or HSD17B10 or ACADVL or HADHA or ACADL or ACADM or ECHS1 or HADHB or HADH or ACAA2 or ACAD9 | -
MAR03428 | (5Z,8Z,11Z,14Z,17Z)-eicosapentaenoyl-CoA + 9 CoA + 4 FAD + 9 H2O + 9 NAD+ => 10 acetyl-CoA + 4 FADH2 + 9 H+ + 9 NADH | mitochondria | 4.2.1.17, 1.1.1.35, 1.1.1.211, 1.3.8.7, 1.3.8.8, 1.3.8.9, 2.3.1.16 | ACAA1 or HSD17B10 or ACADVL or HADHA or ACADL or ACADM or ECHS1 or HADHB or HADH or ACAA2 or ACAD9 | -
MAR03429 | (7Z,10Z,13Z,16Z,19Z)-docosapentaenoyl-CoA + 10 CoA + 5 FAD + 10 H2O + 10 NAD+ => 11 acetyl-CoA + 5 FADH2 + 10 H+ + 10 NADH | mitochondria | 4.2.1.17, 1.1.1.35, 1.1.1.211, 1.3.8.7, 1.3.8.8, 1.3.8.9, 2.3.1.16 | ACAA1 or HSD17B10 or ACADVL or HADHA or ACADL or ACADM or ECHS1 or HADHB or HADH or ACAA2 or ACAD9 | -
MAR03430 | (4Z,7Z,10Z,13Z,16Z,19Z)-docosahexaenoyl-CoA + 10 CoA + 4 FAD + 10 H2O + 10 NAD+ => 11 acetyl-CoA + 4 FADH2 + 10 H+ + 10 NADH | mitochondria | 4.2.1.17, 1.1.1.35, 1.1.1.211, 1.3.8.7, 1.3.8.8, 1.3.8.9, 2.3.1.16 | ACAA1 or HSD17B10 or ACADVL or HADHA or ACADL or ACADM or ECHS1 or HADHB or HADH or ACAA2 or ACAD9 | -
MAR03431 | (11Z,14Z,17Z)-eicosatrienoyl-CoA + 9 CoA + 6 FAD + 9 H2O + 9 NAD+ => 10 acetyl-CoA + 6 FADH2 + 9 H+ + 9 NADH | mitochondria | 4.2.1.17, 1.1.1.35, 1.1.1.211, 1.3.8.7, 1.3.8.8, 1.3.8.9, 2.3.1.16 | ACAA1 or HSD17B10 or ACADVL or HADHA or ACADL or ACADM or ECHS1 or HADHB or HADH or ACAA2 or ACAD9 | -
MAR03432 | 13,16,19-docosatrienoyl-CoA + 10 CoA + 7 FAD + 10 H2O + 10 NAD+ => 11 acetyl-CoA + 7 FADH2 + 10 H+ + 10 NADH | mitochondria | 4.2.1.17, 1.1.1.35, 1.1.1.211, 1.3.8.7, 1.3.8.8, 1.3.8.9, 2.3.1.16 | ACAA1 or HSD17B10 or ACADVL or HADHA or ACADL or ACADM or ECHS1 or HADHB or HADH or ACAA2 or ACAD9 | -
MAR03433 | 10,13,16,19-docosatetraenoyl-CoA + 10 CoA + 6 FAD + 10 H2O + 10 NAD+ => 11 acetyl-CoA + 6 FADH2 + 10 H+ + 10 NADH | mitochondria | 4.2.1.17, 1.1.1.35, 1.1.1.211, 1.3.8.7, 1.3.8.8, 1.3.8.9, 2.3.1.16 | ACAA1 or HSD17B10 or ACADVL or HADHA or ACADL or ACADM or ECHS1 or HADHB or HADH or ACAA2 or ACAD9 | -